matlab_r5 (LabFisUFV/lista-GEM): Glycerophospholipid metabolism
Organism: Yarrowia lipolytica CLIB122
27 reactions and 18 genes.

1. CDP-diacylglycerol synthase (r_0257), EC 2.7.7.41
   H+ + CTP + phosphatidate ⇌ diphosphate + CDP-diacylglycerol  (endoplasmic reticulum membrane)
   Genes: YALI0E14443g
   Note: Reaction included due to bidirectional BLAST with S. cerevisiae gene, collapsed lipid metabolism

2. phosphatidylinositol synthase (r_0875), EC 2.7.8.11
   myo-inositol + CDP-diacylglycerol → H+ + CMP + 1-phosphatidyl-1D-myo-inositol  (endoplasmic reticulum membrane)
   Genes: YALI0F20328g
   Note: Reaction included due to bidirectional BLAST with S. cerevisiae gene, collapsed lipid metabolism

3. PS synthase (r_0880), EC 2.7.8.8
   L-serine + CDP-diacylglycerol → H+ + CMP + phosphatidyl-L-serine  (endoplasmic reticulum membrane)
   Genes: YALI0D08514g
   Note: Reaction included due to bidirectional BLAST with S. cerevisiae gene, collapsed lipid metabolism

4. CDP-diacylglycerol synthase (r_0258), EC 2.7.7.41
   CTP + H+ + phosphatidate ⇌ diphosphate + CDP-diacylglycerol  (mitochondrial membrane)
   Genes: YALI0E14443g
   Note: Reaction included due to bidirectional BLAST with S. cerevisiae gene, collapsed lipid metabolism

5. cardiolipin synthase (r_0251), EC 2.7.8.-
   CDP-diacylglycerol + phosphatidylglycerol → H+ + CMP + cardiolipin  (mitochondrial membrane)
   Genes: YALI0F23837g
   Note: Reaction included due to bidirectional BLAST with S. cerevisiae gene, collapsed lipid metabolism

6. phosphatidylglycerolphosphate synthase (r_0860), EC 2.7.8.5
   glycerol 3-phosphate + CDP-diacylglycerol → H+ + CMP + 3-(3-sn-phosphatidyl)-sn-glycerol 1-phosphate  (mitochondrial membrane)
   Genes: YALI0E14102g
   Note: Reaction included due to bidirectional BLAST with S. cerevisiae gene, collapsed lipid metabolism

7. choline/ethanolaminephosphotransferase (r_0275), EC 2.7.8.1
   CDP-ethanolamine + diglyceride → H+ + CMP + phosphatidylethanolamine  (endoplasmic reticulum membrane)
   Genes: YALI0C10989g
   Note: Reaction included due to bidirectional BLAST with S. cerevisiae gene, collapsed lipid metabolism

8. phosphatidylethanolamine methyltransferase (r_0859), EC 2.1.1.17
   S-adenosyl-L-methionine + phosphatidylethanolamine → H+ + S-adenosyl-L-homocysteine + phosphatidyl-N-methylethanolamine  (endoplasmic reticulum membrane)
   Genes: YALI0E06061g or YALI0E12441g
   Note: Reaction included due to bidirectional BLAST with S. cerevisiae gene, collapsed lipid metabolism

9. phospholipid methyltransferase (r_0901), EC 2.1.1.71
   S-adenosyl-L-methionine + phosphatidyl-N-methylethanolamine → H+ + S-adenosyl-L-homocysteine + phosphatidyl-N,N-dimethylethanolamine  (endoplasmic reticulum membrane)
   Genes: YALI0E12441g
   Note: Reaction included due to bidirectional BLAST with S. cerevisiae gene, collapsed lipid metabolism

10. phospholipid methyltransferase (r_0900), EC 2.1.1.71
   S-adenosyl-L-methionine + phosphatidyl-N,N-dimethylethanolamine → H+ + S-adenosyl-L-homocysteine + phosphatidylcholine  (endoplasmic reticulum membrane)
   Genes: YALI0E12441g
   Note: Reaction included due to bidirectional BLAST with S. cerevisiae gene, collapsed lipid metabolism

11. cholinephosphotransferase (r_0277), EC 2.7.8.2
   CDP-choline + diglyceride → H+ + CMP + phosphatidylcholine  (endoplasmic reticulum membrane)
   Genes: YALI0C10989g
   Note: Reaction included due to bidirectional BLAST with S. cerevisiae gene, collapsed lipid metabolism

12. ethanolamine kinase (r_0368), EC 2.7.1.32, 2.7.1.82
   ATP + ethanolamine → ADP + H+ + O-phosphoethanolamine  (cytoplasm)
   Genes: YALI0E16907g
   Note: Reaction included due to orthology with S. cerevisiae gene, added by getModelFromHomology

13. phosphoethanolamine cytidyltransferase (r_0885), EC 2.7.7.14
   CTP + H+ + O-phosphoethanolamine → CDP-ethanolamine + diphosphate  (cytoplasm)
   Genes: YALI0C06303g
   Note: Reaction included due to orthology with S. cerevisiae gene, added by getModelFromHomology

14. glycerol-3-phosphate dehydrogenase (NAD) (r_0491), EC 1.1.1.8
   dihydroxyacetone phosphate + H+ + NADH → glycerol 3-phosphate + NAD  (cytoplasm)
   Genes: YALI0B02948g
   Note: Reaction included due to orthology and bidirectional BLAST with S. cerevisiae gene, added by getModelFromHomology

15. glycerol-3-phosphate/dihydroxyacetone phosphate acyltransferase (r_0493), EC 2.3.1.42
   dihydroxyacetone phosphate + acyl-CoA → CoA + acylglycerone phosphate  (endoplasmic reticulum membrane)
   Genes: YALI0C00209g
   Note: Reaction included due to bidirectional BLAST with S. cerevisiae gene, collapsed lipid metabolism

16. glycerol-3-phosphate/dihydroxyacetone phosphate acyltransferase (r_0494), EC 2.3.1.42
   dihydroxyacetone phosphate + acyl-CoA → CoA + acylglycerone phosphate  (lipid particle)
   Genes: YALI0C00209g
   Note: Reaction included due to bidirectional BLAST with S. cerevisiae gene, collapsed lipid metabolism

17. acyldihydroxyacetonephosphate reductase (y200009)
   H+ + NADPH + acylglycerone phosphate ⇌ NADP(+) + 1-acyl-sn-glycerol 3-phosphate  (lipid particle)
   Note: Reaction curated by previous model reconstruction (iNL895, iYL619_PCP, etc.)

18. glycerol-3-phosphate/dihydroxyacetone phosphate acyltransferase (r_0495), EC 2.3.1.15
   glycerol 3-phosphate + acyl-CoA → CoA + 1-acyl-sn-glycerol 3-phosphate  (endoplasmic reticulum membrane)
   Genes: YALI0C00209g
   Note: Reaction included due to bidirectional BLAST with S. cerevisiae gene, collapsed lipid metabolism

19. glycerophosphodiester phosphodiesterase (glycerophosphocholine) (r_0497), EC 3.1.4.46
   H2O + sn-glycero-3-phosphocholine → choline + glycerol 3-phosphate + H+  (cytoplasm)
   Genes: YALI0E32791g
   Note: Reaction included due to orthology with S. cerevisiae gene, added by getModelFromHomology

20. choline kinase (r_0273), EC 2.7.1.32
   ATP + choline → ADP + choline phosphate + H+  (cytoplasm)
   Genes: YALI0E16907g
   Note: Reaction included due to orthology with S. cerevisiae gene, added by getModelFromHomology

21. choline phosphate cytididyltransferase (r_0274), EC 2.7.7.15
   choline phosphate + CTP + H+ → CDP-choline + diphosphate  (cytoplasm)
   Genes: YALI0D18271g
   Note: Reaction included due to orthology and bidirectional BLAST with S. cerevisiae gene, added by getModelFromHomology

22. phosphatidylserine decarboxylase (r_0877), EC 4.1.1.65
   H+ + phosphatidyl-L-serine → CO2 + phosphatidylethanolamine  (mitochondrial membrane)
   Genes: YALI0D21604g
   Note: Reaction included due to bidirectional BLAST with S. cerevisiae gene, collapsed lipid metabolism

23. phosphatidylserine decarboxylase (r_0878), EC 4.1.1.65
   H+ + phosphatidyl-L-serine → CO2 + phosphatidylethanolamine  (Golgi membrane)
   Genes: YALI0D03480g
   Note: Reaction included due to bidirectional BLAST with S. cerevisiae gene, collapsed lipid metabolism

24. phosphatidylserine decarboxylase (r_0879), EC 4.1.1.65
   H+ + phosphatidyl-L-serine → CO2 + phosphatidylethanolamine  (vacuolar membrane)
   Genes: YALI0D03480g
   Note: Reaction included due to bidirectional BLAST with S. cerevisiae gene, collapsed lipid metabolism

25. phospholipase D (r_0899)
   H2O + phosphatidylcholine → choline + H+ + phosphatidate  (cell envelope)
   Genes: YALI0E18898g
   Note: Reaction included due to bidirectional BLAST with S. cerevisiae gene, collapsed lipid metabolism

26. glycerol-3-phosphate dehydrogenase (fad) (r_0490), EC 1.1.5.3
   FAD + glycerol 3-phosphate → dihydroxyacetone phosphate + FADH2  (mitochondrion)
   Genes: YALI0B13970g
   Note: Reaction included due to orthology and bidirectional BLAST with S. cerevisiae gene, added by getModelFromHomology

27. glycerol-3-phosphate dehydrogenase (NAD) (r_0492), EC 1.1.1.8
   dihydroxyacetone phosphate + H+ + NADH → glycerol 3-phosphate + NAD  (mitochondrion)
   Genes: YALI0B02948g
   Note: Reaction included due to orthology and bidirectional BLAST with S. cerevisiae gene, added by getModelFromHomology

Genes: YALI0F23837g, YALI0E14443g, YALI0E16907g, YALI0D18271g, YALI0C10989g, YALI0B13970g, YALI0B02948g, YALI0C00209g, YALI0E32791g, YALI0E06061g, YALI0E12441g, YALI0E14102g, YALI0F20328g, YALI0D21604g, YALI0D03480g, YALI0D08514g, YALI0C06303g, YALI0E18898g